Lactobacillus delbrueckii subsp. lactis DSM 20072 (Tjmoutinho/Lactobacillus): Reactions with no subsystem (part 1 of 2)
Organism: Lactobacillus delbrueckii subsp. lactis DSM 20072
268 reactions and 178 genes.

- H2O + N-Acyl-L-aspartate ⇌ L-Aspartate + Carboxylic acid in the cytosol. N-Acyl-L-aspartate amidohydrolase (EC 3.5.1.15), encoded by 888027_._3_._peg_._1274.
- H2O + gly-asp-L ⇌ Glycine + L-Aspartate in the cytosol. aminopeptidase (EC 3.4.13.18), encoded by 888027_._3_._peg_._1486 or 888027_._3_._peg_._374.
- H2O + Gly-Phe ⇌ Glycine + L-Phenylalanine in the cytosol. Gly-Phe aminopeptidase (EC 3.4.11.2), encoded by 888027_._3_._peg_._1486 or 888027_._3_._peg_._374.
- H2O + L-alanylglycine ⇌ Glycine + L-Alanine in the cytosol. aminopeptidase (EC 3.4.13.18), encoded by 888027_._3_._peg_._1486 or 888027_._3_._peg_._374.
- H2O + Gly-Tyr ⇌ Glycine + L-Tyrosine in the cytosol. Gly-Try aminopeptidase (EC 3.4.11.2), encoded by 888027_._3_._peg_._1486 or 888027_._3_._peg_._374.
- H2O + Gly-Gln ⇌ Glycine + L-Glutamine in the cytosol. aminopeptidase (EC 3.4.13.18), encoded by 888027_._3_._peg_._1486 or 888027_._3_._peg_._374.
- H2O + Gly-Cys ⇌ Glycine + L-Cysteine in the cytosol. Gly-Cys aminopeptidase (EC 3.4.11.2), encoded by 888027_._3_._peg_._1486 or 888027_._3_._peg_._374.
- H2O + gly-glu-L ⇌ L-Glutamate + Glycine in the cytosol. methionyl aminopeptidase, encoded by 888027_._3_._peg_._1486 or 888027_._3_._peg_._374.
- ATP + L-Glutamate + 10-Formyltetrahydrofolate → ADP + Phosphate + H+ + 10-Formyl-THF-L-glutamate in the cytosol. 10-Formyltetrahydrofolate:L-glutamate ligase (ADP-forming) (EC 6.3.2.12, 6.3.2.17), encoded by (888027_._3_._peg_._1640 or 888027_._3_._peg_._33) and (888027_._3_._peg_._1640 or 888027_._3_._peg_._33).
- H2O + ala-L-glu-L ⇌ L-Glutamate + L-Alanine in the cytosol. methionyl aminopeptidase, encoded by 888027_._3_._peg_._1486 or 888027_._3_._peg_._374.
- ATP + L-Glutamate + H+ ⇌ ADP + L-Glutamyl 1-phosphate in the cytosol. ATP:L-glutamate 1-phosphotransferase (EC 2.7.2.13), encoded by 888027_._3_._peg_._1556.
- 41.2914 ATP + 0.00793966 NAD + 0.00793966 NADP + 0.00793966 CoA + 0.00793966 FAD + 0.00793966 Pyridoxal phosphate + 0.00793966 S-Adenosyl-L-methionine + 0.261005 L-Glutamate + 0.00793966 Heme + 0.00793966 Mn2+ + 0.409331 Glycine + 0.00793966 Zn2+ + 0.267561 L-Alanine + 0.0424026 GTP + 0.323695 L-Lysine + 0.148326 L-Aspartate + 0.00793966 GSH + 0.00793966 Sulfate + 0.193398 L-Arginine + 0.0261242 CTP + 0.261005 L-Glutamine + 0.216753 L-Serine + 0.00793966 TPP + 0.00793966 Cu2+ + 0.113498 L-Methionine + 0.0282247 UTP + 0.00793966 Ca2+ + 0.0544956 L-Tryptophan + 0.176189 L-Phenylalanine + 41.257 H+ + 0.11104 L-Tyrosine + 0.056954 L-Cysteine + 0.00793966 Tetrahydrofolate + 0.00793966 Cl- + 0.34746 L-Leucine + 0.0134905 dATP + 0.00793966 Putrescine + 0.0819482 L-Histidine + 0.161028 L-Proline + 0.148326 L-Asparagine + 0.00793966 Co2+ + 0.307716 L-Valine + 0.186842 L-Threonine + 0.00793966 Calomide + 0.00793966 10-Formyltetrahydrofolate + 0.00793966 K+ + 0.00793966 Riboflavin + 0.013383 dGTP + 0.00793966 Mg + 0.00793966 Spermidine + 0.270429 L-Isoleucine + 0.00793966 5-Methyltetrahydrofolate + 0.013383 dCTP + 0.0134905 TTP + 0.00793966 Siroheme + 0.00180606 Bactoprenyl diphosphate + 0.00793966 Fe2+ + 0.00793966 fe3 + 0.00180606 tcam + 0.00793966 ACP + 0.00793966 2-Demethylmenaquinone 8 + 0.00793966 Menaquinone 8 + 0.00858713 phosphatidylethanolamine dioctadecanoyl + 0.00858713 Phosphatidylglycerol dioctadecanoyl + 0.00793966 Ubiquinone-8 + 0.00180606 Peptidoglycan polymer (n subunits) + 0.00180606 glycerol teichoic acid (n=45), linked, unsubstituted + 0.00180606 glycerol teichoic acid (n=45), linked, D-ala substituted + 0.00180606 glycerol teichoic acid (n=45), linked, glucose substituted + 0.00858713 Diisoheptadecanoylphosphatidylethanolamine + 0.00858713 Dianteisoheptadecanoylphosphatidylethanolamine + 0.00858713 Diisoheptadecanoylphosphatidylglycerol + 0.00858713 Dianteisoheptadecanoylphosphatidylglycerol + 0.00180606 Stearoyllipoteichoic acid (n=24), linked, unsubstituted + 0.00180606 Isoheptadecanoyllipoteichoic acid (n=24), linked, unsubstituted + 0.00180606 Anteisoheptadecanoyllipoteichoic acid (n=24), linked, unsubstituted + 0.00180606 Stearoyllipoteichoic acid (n=24), linked, glucose substituted + 0.00180606 Isoheptadecanoyllipoteichoic acid (n=24), linked, glucose substituted + 0.00180606 Anteisoheptadecanoyllipoteichoic acid (n=24), linked, glucose substituted + 0.00180606 Stearoyllipoteichoic acid (n=24), linked, N-acetyl-D-glucosamine + 0.00180606 Isoheptadecanoyllipoteichoic acid (n=24), linked, N-acetyl-D-glucosamine + 0.00180606 Anteisoheptadecanoyllipoteichoic acid (n=24), linked, N-acetyl-D-glucosamine + 0.00180606 Stearoyllipoteichoic acid (n=24), linked, D-alanine substituted + 0.00180606 Isoheptadecanoyllipoteichoic acid (n=24), linked, D-alanine substituted + 0.00180606 Anteisoheptadecanoyllipoteichoic acid (n=24), linked, D-alanine substituted + 0.00858713 Stearoylcardiolipin (B. subtilis) + 0.00858713 Isoheptadecanoylcardiolipin (B. subtilis) + 0.00858713 Anteisoheptadecanoylcardiolipin (B. subtilis) + Protein biosynthesis + DNA replication + RNA transcription → 45.354 H2O + 41.257 ADP + 41.2491 Phosphate + 0.184893 PPi + 0.00793966 Dimethylbenzimidazole + 0.00793966 Cobinamide + Biomass + 0.00793966 apo-ACP + 0.00722423 Peptidoglycan polymer (n-1 subunits) in the cytosol. GramPositiveBiomass auto biomass, no gene assigned.
- Undecaprenyl-diphospho-N-acetylmuramoyl--N-acetylglucosamine-L-ala-D-glu-meso-2-6-diaminopimeloyl-D-ala-D-ala + Peptidoglycan polymer (n-1 subunits) ⇌ Bactoprenyl diphosphate + Peptidoglycan polymer (n subunits) in the cytosol. Peptidoglycan subunit synthesis, encoded by 888027_._3_._peg_._472 or 888027_._3_._peg_._66.
- Prenol-45n teichoic acid + Peptidoglycan polymer (n-1 subunits) → H+ + Undecaprenylphosphate + glycerol teichoic acid (n=45), linked, unsubstituted in the cytosol. Teichoic acid (unsubstituted) export (EC 3.6.3.40), no gene assigned.
- Prenol-45n teichoic acid-alanine substituted + Peptidoglycan polymer (n-1 subunits) → H+ + Undecaprenylphosphate + glycerol teichoic acid (n=45), linked, D-ala substituted in the cytosol. Teichoic acid (D-alanine substituted) export (EC 3.6.3.40), no gene assigned.
- Prenol-45n teichoic acid-glucose substituted + Peptidoglycan polymer (n-1 subunits) → H+ + Undecaprenylphosphate + glycerol teichoic acid (n=45), linked, glucose substituted in the cytosol. Teichoic acid (glucose substituted) export (EC 3.6.3.40), no gene assigned.
- H2O + ala-L-Thr-L ⇌ L-Alanine + L-Threonine in the cytosol. methionyl aminopeptidase, encoded by 888027_._3_._peg_._1486 or 888027_._3_._peg_._374.
- H2O + Ala-Gln ⇌ L-Alanine + L-Glutamine in the cytosol. aminopeptidase (EC 3.4.13.18), encoded by 888027_._3_._peg_._1486 or 888027_._3_._peg_._374.
- H2O + ala-L-asp-L ⇌ L-Alanine + L-Aspartate in the cytosol. aminopeptidase (EC 3.4.13.18), encoded by 888027_._3_._peg_._1486 or 888027_._3_._peg_._374.
- H2O + Ala-His ⇌ L-Alanine + L-Histidine in the cytosol. aminopeptidase (EC 3.4.13.18), encoded by 888027_._3_._peg_._1486 or 888027_._3_._peg_._374.
- H2O + H+ + met-L-ala-L ⇌ L-Alanine + L-Methionine in the cytosol. methionyl aminopeptidase, encoded by 888027_._3_._peg_._1486 or 888027_._3_._peg_._374.
- H2O + Gly-Met ⇌ Glycine + L-Methionine in the cytosol. aminopeptidase (EC 3.4.13.18), encoded by 888027_._3_._peg_._1486 or 888027_._3_._peg_._374.
- H2O + Gly-Leu ⇌ Glycine + L-Leucine in the cytosol. Gly-Leu aminopeptidase (EC 3.4.11.2), encoded by 888027_._3_._peg_._1486 or 888027_._3_._peg_._374.
- H2O + Glycodeoxycholate ⇌ Glycine + Deoxycholate in the cytosol. Glycodeoxycholate amidohydrolase (EC 3.5.1.24), encoded by 888027_._3_._peg_._1209 or 888027_._3_._peg_._1392.
- H2O + gly-asn-L ⇌ Glycine + L-Asparagine in the cytosol. methionyl aminopeptidase, encoded by 888027_._3_._peg_._1486 or 888027_._3_._peg_._374.
- H2O + Taurodeoxycholate ⇌ Taurine + Deoxycholate in the cytosol. Taurodeoxycholate amidohydrolase (EC 3.5.1.24), encoded by 888027_._3_._peg_._1209 or 888027_._3_._peg_._1392.
- ATP + L-Tyrosine + L-Cysteine + 1-deoxy-D-xylulose5-phosphate → H2O + CO2 + PPi + AMP + L-Alanine + 2 H+ + 4-Methyl-5--2-phosphoethyl-thiazole + 4-Hydroxy-benzylalcohol in the cytosol. thiazole phosphate synthesis, encoded by 888027_._3_._peg_._1666.
- Succinate + H+ + Cystathionine ⇌ L-Cysteine + O-Succinyl-L-homoserine in the cytosol. O-Succinyl-L-homoserine succinate-lyase (adding cysteine) (EC 2.5.1.48), encoded by 888027_._3_._peg_._378.
- H2O + O-Acylcarnitine ⇌ Carboxylic acid + H+ + Carnitine in the cytosol. O-Acylcarnitine acylhydrolase (EC 3.1.1.28), encoded by 888027_._3_._peg_._1514 or 888027_._3_._peg_._1515.
- 24 CDPglycerol + Diglucosyl-1,2 diisohexadecanoylglycerol ⇌ 24 CMP + 24 H+ + Isohexadecanoyllipoteichoic acid (n=24), linked, unsubstituted in the cytosol. isohexadecanoyl-lipoteichoic acid synthesis (n=24), linked, unsubstituted (EC 2.7.8.12), encoded by 888027_._3_._peg_._1381.
- 24 ATP + 24 D-Alanine + Isohexadecanoyllipoteichoic acid (n=24), linked, unsubstituted → 24 PPi + 24 AMP + 48 H+ + Isohexadecanoyllipoteichoic acid (n=24), linked, D-alanine substituted in the cytosol. isohexadecanoyl-lipoteichoic acid synthesis (n=24), unlinked, D-alanine substituted, encoded by 888027_._3_._peg_._1074.
- 24 UDP-glucose + Isohexadecanoyllipoteichoic acid (n=24), linked, unsubstituted ⇌ 24 UDP + Isohexadecanoyllipoteichoic acid (n=24), linked, glucose substituted in the cytosol. isohexadecanoyl-lipoteichoic acid synthesis (n=24), linked, glucose substituted (EC 2.4.1.52), encoded by 888027_._3_._peg_._1384.
- NAD + (S,S)-2,3-Butanediol ⇌ NADH + H+ + (S)-Acetoin in the cytosol. (S,S)-Butane-2,3-diol:NAD+ oxidoreductase, encoded by 888027_._3_._peg_._295.
- CoA + Myristoyl-ACP ⇌ Myristoyl-CoA + ACP in the cytosol. [Acyl-carrier-protein] acetyltransferase, encoded by 888027_._3_._peg_._1799.
- CoA + H+ + Octodecanoyl-ACP ⇌ strcoa + ACP in the cytosol. stearyl-ACP:[acyl-carrier-protein] transferase (EC 2.3.1.3), encoded by 888027_._3_._peg_._1799.
- CoA + 2 H+ + 13-methyl-tetra-decanoyl-ACP ⇌ fa3coa + ACP in the cytosol. 13-methyl-tetra-decanoyl-ACP:[acyl-carrier-protein] transferase (EC 2.3.1.0), encoded by 888027_._3_._peg_._1799.
- 2-Methylbutyryl-CoA + ACP ⇌ CoA + H+ + 2-methylbutyryl-ACP in the cytosol. 2-methylbutanoyl-CoA:[acyl-carrier-protein] transferase (EC 2.3.1.0), encoded by 888027_._3_._peg_._1799.
- Malonyl-acyl-carrierprotein- + 2-methylbutyryl-ACP → CO2 + ACP + 4-methyl-3-oxo-hexanoyl-ACP in the cytosol. 4-methyl-3-oxo-hexanoyl-ACP:malonyl-[acyl-carrier-protein] C-acyltransferase (decarboxylating) (EC 2.3.1.0), encoded by 888027_._3_._peg_._1797 and 888027_._3_._peg_._1801.
- Isobutyryl-CoA + ACP ⇌ CoA + H+ + isobutyryl-ACP in the cytosol. 2-methylpropionyl-CoA:[acyl-carrier-protein] transferase (EC 2.3.1.0), encoded by 888027_._3_._peg_._1799.
- Malonyl-acyl-carrierprotein- + isobutyryl-ACP → CO2 + ACP + 4-methyl-3-oxo-pentanoyl-ACP in the cytosol. 2-methylpropionyl-ACP:malonyl-[acyl-carrier-protein] C-acyltransferase (decarboxylating) (EC 2.3.1.0), encoded by 888027_._3_._peg_._1797 and 888027_._3_._peg_._1801.
- CoA + 2 H+ + 14-methyl-hexa-decanoyl-ACP ⇌ fa12coa + ACP in the cytosol. 14-methyl-hexa-decanoyl-ACP:[acyl-carrier-protein] transferase (EC 2.3.1.0), encoded by 888027_._3_._peg_._1799.
- Glycerol-3-phosphate + fa12coa → CoA + 1-anteisoheptadecanoyl-sn-glycerol 3-phosphate in the cytosol. anteisoheptadecanoyl-glycerol-3-phosphate O-acyltransferase (EC 2.3.1.15), no gene assigned.
- fa12coa + 1-anteisoheptadecanoyl-sn-glycerol 3-phosphate → CoA + H+ + 1,2-dianteisoheptadecanoyl-sn-glycerol 3-phosphate in the cytosol. anteisoheptadecanoyl-1-acylglycerol-3-phosphate O-acyltransferase (EC 2.3.1.51), no gene assigned.
- CTP + 1,2-dianteisoheptadecanoyl-sn-glycerol 3-phosphate ⇌ PPi + H+ + CDP-1,2-dianteisoheptadecanoylglycerol in the cytosol. anteisoheptadecanoyl-phosphatidate cytidylyltransferase (EC 2.7.7.41), encoded by 888027_._3_._peg_._306.
- Glycerol-3-phosphate + CDP-1,2-dianteisoheptadecanoylglycerol ⇌ CMP + Dianteisoheptadecanoylphosphatidylglycerophosphate in the cytosol. anteisoheptadecanoyl-CDPdiacylglycerol:sn-glycerol-3-phosphate 3-phosphatidyltransferase (EC 2.7.8.5), encoded by 888027_._3_._peg_._1525.
- H2O + Dianteisoheptadecanoylphosphatidylglycerophosphate → Phosphate + H+ + Dianteisoheptadecanoylphosphatidylglycerol in the cytosol. anteisoheptadecanoyl-Phosphatidylglycerophosphate phosphohydrolase (EC 3.1.3.27), no gene assigned.
- 2 Dianteisoheptadecanoylphosphatidylglycerol → Glycerol + Anteisoheptadecanoylcardiolipin (B. subtilis) in the cytosol. anteisoheptadecanoyl-cardiolipin synthase, no gene assigned.
- H2O + Glycerophosphoglycerol ⇌ H+ + Glycerol-3-phosphate + Glycerol in the cytosol. Glycerophosphodiester phosphodiesterase (Glycerophosphoglycerol) (EC 3.1.4.46), encoded by 888027_._3_._peg_._770.
- Glycerol-3-phosphate + CDP-1,2-diisopentadecanoylglycerol ⇌ CMP + Diisopentadecanoylphosphatidylglycerophosphate in the cytosol. isopentadecanoyl-CDPdiacylglycerol:sn-glycerol-3-phosphate 3-phosphatidyltransferase (EC 2.7.8.5), encoded by 888027_._3_._peg_._1525.
- Glycerol-3-phosphate + CDP-1,2-dianteisopentadecanoylglycerol ⇌ CMP + Dianteisopentadecanoylphosphatidylglycerophosphate in the cytosol. anteisopentadecanoyl-CDPdiacylglycerol:sn-glycerol-3-phosphate 3-phosphatidyltransferase (EC 2.7.8.5), encoded by 888027_._3_._peg_._1525.
- Glycerol-3-phosphate + CDP-1,2-dihexadecanoylglycerol ⇌ CMP + Phosphatidylglycerophosphate dihexadecanoyl in the cytosol. Phosphatidylglycerol synthase (n-C16:0) (EC 2.7.8.5), encoded by 888027_._3_._peg_._1525.
- Glycerol-3-phosphate + CDP-1,2-dioctadec-11-enoylglycerol ⇌ CMP + Phosphatidylglycerophosphate dioctadec-11-enoyl in the cytosol. Phosphatidylglycerol synthase (n-C18:1) (EC 2.7.8.5), encoded by 888027_._3_._peg_._1525.
- Glycerol-3-phosphate + CDP-1,2-diisohexadecanoylglycerol ⇌ CMP + Diisohexadecanoylphosphatidylglycerophosphate in the cytosol. isohexadecanoyl-CDPdiacylglycerol:sn-glycerol-3-phosphate 3-phosphatidyltransferase (EC 2.7.8.5), encoded by 888027_._3_._peg_._1525.
- Glycerol-3-phosphate + CDP-1,2-dioctadecanoylglycerol ⇌ CMP + Phosphatidylglycerophosphate dioctadecanoyl in the cytosol. Phosphatidylglycerol synthase (n-C18:0) (EC 2.7.8.5), encoded by 888027_._3_._peg_._1525.
- Glycerol-3-phosphate + CDP-1,2-ditetradec-7-enoylglycerol ⇌ CMP + Phosphatidylglycerophosphate ditetradec-7-enoyl in the cytosol. Phosphatidylglycerol synthase (n-C14:1) (EC 2.7.8.5), encoded by 888027_._3_._peg_._1525.
- Glycerol-3-phosphate + CDP-1,2-ditetradecanoylglycerol ⇌ CMP + Phosphatidylglycerophosphate ditetradecanoyl in the cytosol. Phosphatidylglycerol synthase (n-C14:0) (EC 2.7.8.5), encoded by 888027_._3_._peg_._1525.
- Glycerol-3-phosphate + CDP-1,2-diisoheptadecanoylglycerol ⇌ CMP + Diisoheptadecanoylphosphatidylglycerophosphate in the cytosol. isoheptadecanoyl-CDPdiacylglycerol:sn-glycerol-3-phosphate 3-phosphatidyltransferase (EC 2.7.8.5), encoded by 888027_._3_._peg_._1525.
- H2O + Diisoheptadecanoylphosphatidylglycerophosphate → Phosphate + H+ + Diisoheptadecanoylphosphatidylglycerol in the cytosol. isoheptadecanoyl-Phosphatidylglycerophosphate phosphohydrolase (EC 3.1.3.27), no gene assigned.
- 2 Diisoheptadecanoylphosphatidylglycerol → Glycerol + Isoheptadecanoylcardiolipin (B. subtilis) in the cytosol. isoheptadecanoyl-cardiolipin synthase, no gene assigned.
- Glycerol-3-phosphate + CDP-1,2-diisotetradecanoylglycerol ⇌ CMP + Diisotetradecanoylphosphatidylglycerophosphate in the cytosol. isotetradecanoyl-CDPdiacylglycerol:sn-glycerol-3-phosphate 3-phosphatidyltransferase (EC 2.7.8.5), encoded by 888027_._3_._peg_._1525.
- Glycerol-3-phosphate + CDP-1,2-didodecanoylglycerol ⇌ CMP + Phosphatidylglycerophosphate didodecanoyl in the cytosol. Phosphatidylglycerol synthase (n-C12:0) (EC 2.7.8.5), encoded by 888027_._3_._peg_._1525.
- Glycerol-3-phosphate + CDP-1,2-dihexadec-9-enoylglycerol ⇌ CMP + Phosphatidylglycerophosphate dihexadec-9-enoyl in the cytosol. Phosphatidylglycerol synthase (n-C16:1) (EC 2.7.8.5), encoded by 888027_._3_._peg_._1525.
- 2 H+ + Glycerol-3-phosphate + ocdca → H2O + 2-octadecanoyl-sn-glycerol 3-phosphate in the cytosol. Lysophospholipase L2 (2-acylglycerophosphotidate, n-C18:0) (EC 3.1.1.5), no gene assigned.
- H+ + ocdca + 2-octadecanoyl-sn-glycerol 3-phosphate → H2O + 1,2-dioctadecanoyl-sn-glycerol 3-phosphate in the cytosol. Phospholipase A1 (phosphatidate, n-C18:0) (periplasm) (EC 3.1.1.32), no gene assigned.
- CTP + 1,2-dioctadecanoyl-sn-glycerol 3-phosphate ⇌ PPi + H+ + CDP-1,2-dioctadecanoylglycerol in the cytosol. CDP-diacylglycerol synthetase (n-C18:0) (EC 2.7.7.41), encoded by 888027_._3_._peg_._306.
- H2O + 1,2-dioctadecanoyl-sn-glycerol 3-phosphate → Phosphate + H+ + 1,2-Diacyl-sn-glycerol dioctadecanoyl in the cytosol. Phosphatidate phosphatase (n-C18:0) (EC 3.1.3.4), no gene assigned.
- UDP-glucose + 1,2-Diacyl-sn-glycerol dioctadecanoyl → UDP + Monoglucosyl-1,2 distearoylglycerol in the cytosol. stearoyl-UDP-glucosyltransferase (monoglucosyl), no gene assigned.
- UDP-glucose + Monoglucosyl-1,2 distearoylglycerol → UDP + Diglucosyl-1,2 distearoylglycerol in the cytosol. stearoyl-UDP-glucosyltransferase (diglucosyl), no gene assigned.
- 24 CDPglycerol + Diglucosyl-1,2 distearoylglycerol ⇌ 24 CMP + 24 H+ + Stearoyllipoteichoic acid (n=24), linked, unsubstituted in the cytosol. stearoyl-lipoteichoic acid synthesis (n=24), linked, unsubstituted (EC 2.7.8.12), encoded by 888027_._3_._peg_._1381.
- 24 UDP-glucose + Stearoyllipoteichoic acid (n=24), linked, unsubstituted ⇌ 24 UDP + Stearoyllipoteichoic acid (n=24), linked, glucose substituted in the cytosol. stearoyl-lipoteichoic acid synthesis (n=24), linked, glucose substituted (EC 2.4.1.52), encoded by 888027_._3_._peg_._1384.
- 24 ATP + 24 D-Alanine + Stearoyllipoteichoic acid (n=24), linked, unsubstituted → 24 PPi + 24 AMP + 48 H+ + Stearoyllipoteichoic acid (n=24), linked, D-alanine substituted in the cytosol. stearoyl-lipoteichoic acid synthesis (n=24), unlinked, D-alanine substituted, encoded by 888027_._3_._peg_._1074.
- 24 UDP-N-acetylglucosamine + Stearoyllipoteichoic acid (n=24), linked, unsubstituted → 24 UDP + Stearoyllipoteichoic acid (n=24), linked, N-acetyl-D-glucosamine in the cytosol. stearoyl-lipoteichoic acid synthesis (n=24), linked, N-acetylglucosamine substituted (EC 2.7.8.-), no gene assigned.
- Glycerol-3-phosphate + fa11coa → CoA + 1-isoheptadecanoyl-sn-glycerol 3-phosphate in the cytosol. isoheptadecanoyl-glycerol-3-phosphate O-acyltransferase (EC 2.3.1.15), no gene assigned.
- fa11coa + 1-isoheptadecanoyl-sn-glycerol 3-phosphate → CoA + H+ + 1,2-diisoheptadecanoyl-sn-glycerol 3-phosphate in the cytosol. isoheptadecanoyl-1-acylglycerol-3-phosphate O-acyltransferase (EC 2.3.1.51), no gene assigned.
- CTP + 1,2-diisoheptadecanoyl-sn-glycerol 3-phosphate ⇌ PPi + H+ + CDP-1,2-diisoheptadecanoylglycerol in the cytosol. isoheptadecanoyl-phosphatidate cytidylyltransferase (EC 2.7.7.41), encoded by 888027_._3_._peg_._306.
- L-Serine + CDP-1,2-diisoheptadecanoylglycerol → CMP + 2 H+ + Diisoheptadecanoylphosphatidylserine in the cytosol. isoheptadecanoyl-CDPdiacylglycerol-serine O-phosphatidyltransferase (EC 2.7.8.8), no gene assigned.
- 2 H+ + Diisoheptadecanoylphosphatidylserine → CO2 + Diisoheptadecanoylphosphatidylethanolamine in the cytosol. isoheptadecanoyl-phosphatidylserine decarboxylase (EC 4.1.1.65), no gene assigned.
- H2O + 1,2-diisoheptadecanoyl-sn-glycerol 3-phosphate → Phosphate + H+ + 1,2-Diisoheptadecanoyl-sn-glycerol in the cytosol. isoheptadecanoyl-phosphatidic acid phosphatase (EC 3.1.3.4), no gene assigned.
- UDP-glucose + 1,2-Diisoheptadecanoyl-sn-glycerol → UDP + Monoglucosyl-1,2 diisoheptadecanoylglycerol in the cytosol. isoheptadecanoyl-UDP-glucosyltransferase (monoglucosyl), no gene assigned.
- UDP-glucose + Monoglucosyl-1,2 diisoheptadecanoylglycerol → UDP + Diglucosyl-1,2 diisoheptadecanoylglycerol in the cytosol. isoheptadecanoyl-UDP-glucosyltransferase (diglucosyl), no gene assigned.
- 24 CDPglycerol + Diglucosyl-1,2 diisoheptadecanoylglycerol ⇌ 24 CMP + 24 H+ + Isoheptadecanoyllipoteichoic acid (n=24), linked, unsubstituted in the cytosol. isoheptadecanoyl-lipoteichoic acid synthesis (n=24), linked, unsubstituted (EC 2.7.8.12), encoded by 888027_._3_._peg_._1381.
- 24 UDP-glucose + Isoheptadecanoyllipoteichoic acid (n=24), linked, unsubstituted ⇌ 24 UDP + Isoheptadecanoyllipoteichoic acid (n=24), linked, glucose substituted in the cytosol. isoheptadecanoyl-lipoteichoic acid synthesis (n=24), linked, glucose substituted (EC 2.4.1.52), encoded by 888027_._3_._peg_._1384.
- 24 ATP + 24 D-Alanine + Isoheptadecanoyllipoteichoic acid (n=24), linked, unsubstituted → 24 PPi + 24 AMP + 48 H+ + Isoheptadecanoyllipoteichoic acid (n=24), linked, D-alanine substituted in the cytosol. isoheptadecanoyl-lipoteichoic acid synthesis (n=24), unlinked, D-alanine substituted, encoded by 888027_._3_._peg_._1074.
- 24 UDP-N-acetylglucosamine + Isoheptadecanoyllipoteichoic acid (n=24), linked, unsubstituted → 24 UDP + Isoheptadecanoyllipoteichoic acid (n=24), linked, N-acetyl-D-glucosamine in the cytosol. isoheptadecanoyl-lipoteichoic acid synthesis (n=24), linked, N-acetylglucosamine substituted (EC 2.7.8.-), no gene assigned.
- L-Serine + CDP-1,2-dianteisoheptadecanoylglycerol → CMP + 2 H+ + Dianteisoheptadecanoylphosphatidylserine in the cytosol. anteisoheptadecanoyl-CDPdiacylglycerol-serine O-phosphatidyltransferase (EC 2.7.8.8), no gene assigned.
- 2 H+ + Dianteisoheptadecanoylphosphatidylserine → CO2 + Dianteisoheptadecanoylphosphatidylethanolamine in the cytosol. anteisoheptadecanoyl-phosphatidylserine decarboxylase (EC 4.1.1.65), no gene assigned.
- H2O + 1,2-dianteisoheptadecanoyl-sn-glycerol 3-phosphate → Phosphate + H+ + 1,2-Dianteisoheptadecanoyl-sn-glycerol in the cytosol. anteisoheptadecanoyl-phosphatidic acid phosphatase (EC 3.1.3.4), no gene assigned.
- UDP-glucose + 1,2-Dianteisoheptadecanoyl-sn-glycerol → UDP + Monoglucosyl-1,2 dianteisoheptadecanoylglycerol in the cytosol. anteisoheptadecanoyl-UDP-glucosyltransferase (monoglucosyl), no gene assigned.
- UDP-glucose + Monoglucosyl-1,2 dianteisoheptadecanoylglycerol → UDP + Diglucosyl-1,2 dianteisoheptadecanoylglycerol in the cytosol. anteisoheptadecanoyl-UDP-glucosyltransferase (diglucosyl), no gene assigned.
- 24 CDPglycerol + Diglucosyl-1,2 dianteisoheptadecanoylglycerol ⇌ 24 CMP + 24 H+ + Anteisoheptadecanoyllipoteichoic acid (n=24), linked, unsubstituted in the cytosol. anteisoheptadecanoyl-lipoteichoic acid synthesis (n=24), linked, unsubstituted (EC 2.7.8.12), encoded by 888027_._3_._peg_._1381.
- 24 UDP-glucose + Anteisoheptadecanoyllipoteichoic acid (n=24), linked, unsubstituted ⇌ 24 UDP + Anteisoheptadecanoyllipoteichoic acid (n=24), linked, glucose substituted in the cytosol. anteisoheptadecanoyl-lipoteichoic acid synthesis (n=24), linked, glucose substituted (EC 2.4.1.52), encoded by 888027_._3_._peg_._1384.
- 24 ATP + 24 D-Alanine + Anteisoheptadecanoyllipoteichoic acid (n=24), linked, unsubstituted → 24 PPi + 24 AMP + 48 H+ + Anteisoheptadecanoyllipoteichoic acid (n=24), linked, D-alanine substituted in the cytosol. anteisoheptadecanoyl-lipoteichoic acid synthesis (n=24), unlinked, D-alanine substituted, encoded by 888027_._3_._peg_._1074.
- 24 UDP-N-acetylglucosamine + Anteisoheptadecanoyllipoteichoic acid (n=24), linked, unsubstituted → 24 UDP + Anteisoheptadecanoyllipoteichoic acid (n=24), linked, N-acetyl-D-glucosamine in the cytosol. anteisoheptadecanoyl-lipoteichoic acid synthesis (n=24), linked, N-acetylglucosamine substituted (EC 2.7.8.-), no gene assigned.
- CoA + 2 H+ + 12-methyl-tetra-decanoyl-ACP ⇌ fa4coa + ACP in the cytosol. 12-methyl-tetra-decanoyl-ACP:[acyl-carrier-protein] transferase (EC 2.3.1.0), encoded by 888027_._3_._peg_._1799.
- CoA + 2 H+ + 12-methyl-tridecanoyl-ACP ⇌ fa1coa + ACP in the cytosol. 12-methyl-tridecanoyl-ACP:[acyl-carrier-protein] transferase (EC 2.3.1.0), encoded by 888027_._3_._peg_._1799.
- CoA + 2 H+ + 15-methyl-hexa-decanoyl-ACP ⇌ fa11coa + ACP in the cytosol. 15-methyl-hexa-decanoyl-ACP:[acyl-carrier-protein] transferase (EC 2.3.1.0), encoded by 888027_._3_._peg_._1799.
- CoA + 2 H+ + 14-methyl-pentadecanoyl-ACP ⇌ fa6coa + ACP in the cytosol. 14-methyl-pentadecanoyl-ACP:[acyl-carrier-protein] transferase (EC 2.3.1.0), encoded by 888027_._3_._peg_._1799.
- Isovaleryl-CoA + ACP ⇌ CoA + H+ + isovaleryl-ACP in the cytosol. 3-methylbutanoyl-CoA:[acyl-carrier-protein] transferase (EC 2.3.1.0), encoded by 888027_._3_._peg_._1799.
- Malonyl-acyl-carrierprotein- + isovaleryl-ACP → CO2 + ACP + 5-methyl-3-oxo-hexanoyl-ACP in the cytosol. 3-methylbutanoyl-ACP:malonyl-[acyl-carrier-protein] C-acyltransferase (decarboxylating) (EC 2.3.1.0), encoded by 888027_._3_._peg_._1797 and 888027_._3_._peg_._1801.
- NADPH + H+ + 5-methyl-3-oxo-hexanoyl-ACP → NADP + 5-methyl-3-hydroxy-hexanoyl-ACP in the cytosol. 5-methyl-3-oxo-hexanoyl-ACP:NADP+ oxidoreductase (EC 1.1.1.0), no gene assigned.
- 5-methyl-3-hydroxy-hexanoyl-ACP → H2O + 5-methyl-trans-hex-2-enoyl-ACP in the cytosol. 5-methyl-3-hydroxy-hexanoyl-ACP hydro-lyase (EC 4.2.1.0), no gene assigned.
- NADH + H+ + 5-methyl-trans-hex-2-enoyl-ACP → NAD + 5-methyl-hexanoyl-ACP in the cytosol. 5-methyl-trans-hex-2-enoyl-ACP:NAD+ oxidoreductase (A-specific) (EC 1.3.1.0), encoded by 888027_._3_._peg_._1807.
- Malonyl-acyl-carrierprotein- + 5-methyl-hexanoyl-ACP → CO2 + ACP + 7-methyl-3-oxo-octanoyl-ACP in the cytosol. 5-methyl-hexanoyl-ACP:malonyl-[acyl-carrier-protein] C-acyltransferase (decarboxylating) (EC 2.3.1.0), encoded by 888027_._3_._peg_._1797 and 888027_._3_._peg_._1801.
- NADPH + H+ + 7-methyl-3-oxo-octanoyl-ACP → NADP + 7-methyl-3-hydroxy-octanoyl-ACP in the cytosol. 7-methyl-3-oxo-octanoyl-ACP:NADP+ oxidoreductase (EC 1.1.1.0), no gene assigned.
- 7-methyl-3-hydroxy-octanoyl-ACP → H2O + 7-methyl-trans-oct-2-enoyl-ACP in the cytosol. 7-methyl-3-hydroxy-octanoyl-ACP hydro-lyase (EC 4.2.1.0), no gene assigned.
- NADH + H+ + 7-methyl-trans-oct-2-enoyl-ACP → NAD + 7-methyl-octanoyl-ACP in the cytosol. 7-methyl-trans-oct-2-enoyl-ACP:NAD+ oxidoreductase (A-specific) (EC 1.3.1.0), encoded by 888027_._3_._peg_._1807.
- Malonyl-acyl-carrierprotein- + 7-methyl-octanoyl-ACP → CO2 + ACP + 9-methyl-3-oxo-decanoyl-ACP in the cytosol. 7-methyl-octanoyl-ACP:malonyl-[acyl-carrier-protein] C-acyltransferase (decarboxylating) (EC 2.3.1.0), encoded by 888027_._3_._peg_._1797 and 888027_._3_._peg_._1801.
- NADPH + H+ + 9-methyl-3-oxo-decanoyl-ACP → NADP + 9-methyl-3-hydroxy-decanoyl-ACP in the cytosol. 9-methyl-3-oxo-decanoyl-ACP:NADP+ oxidoreductase (EC 1.1.1.0), no gene assigned.
- 9-methyl-3-hydroxy-decanoyl-ACP → H2O + 9-methyl-trans-dec-2-enoyl-ACP in the cytosol. 9-methyl-3-hydroxy-decanoyl-ACP hydro-lyase (EC 4.2.1.0), no gene assigned.
- NADH + H+ + 9-methyl-trans-dec-2-enoyl-ACP → NAD + 9-methyl-decanoyl-ACP in the cytosol. 9-methyl-trans-dec-2-enoyl-ACP:NAD+ oxidoreductase (A-specific) (EC 1.3.1.0), encoded by 888027_._3_._peg_._1807.
- Malonyl-acyl-carrierprotein- + 9-methyl-decanoyl-ACP → CO2 + ACP + 11-methyl-3-oxo-dodecanoyl-ACP in the cytosol. 9-methyl-decanoyl-ACP:malonyl-[acyl-carrier-protein] C-acyltransferase (decarboxylating) (EC 2.3.1.0), encoded by 888027_._3_._peg_._1797 and 888027_._3_._peg_._1801.
- NADPH + H+ + 11-methyl-3-oxo-dodecanoyl-ACP → NADP + 11-methyl-3-hydroxy-dodecanoyl-ACP in the cytosol. 11-methyl-3-oxo-dodecanoyl-ACP:NADP+ oxidoreductase (EC 1.1.1.0), no gene assigned.
- 11-methyl-3-hydroxy-dodecanoyl-ACP → H2O + 11-methyl-trans-dodec-2-enoyl-ACP in the cytosol. 11-methyl-3-hydroxy-dodecanoyl-ACP hydro-lyase (EC 4.2.1.0), no gene assigned.
- NADH + H+ + 11-methyl-trans-dodec-2-enoyl-ACP → NAD + 11-methyl-dodecanoyl-ACP in the cytosol. 11-methyl-trans-dodec-2-enoyl-ACP:NAD+ oxidoreductase (A-specific) (EC 1.3.1.0), encoded by 888027_._3_._peg_._1807.
- Malonyl-acyl-carrierprotein- + 11-methyl-dodecanoyl-ACP → CO2 + ACP + 13-methyl-3-oxo-tetra-decanoyl-ACP in the cytosol. 11-methyl-dodecanoyl-ACP:malonyl-[acyl-carrier-protein] C-acyltransferase (decarboxylating) (EC 2.3.1.0), encoded by 888027_._3_._peg_._1797 and 888027_._3_._peg_._1801.
- NADPH + H+ + 13-methyl-3-oxo-tetra-decanoyl-ACP → NADP + 13-methyl-3-hydroxy-tetra-decanoyl-ACP in the cytosol. 13-methyl-3-oxo-tetra-decanoyl-ACP:NADP+ oxidoreductase (EC 1.1.1.0), no gene assigned.
- 13-methyl-3-hydroxy-tetra-decanoyl-ACP → H2O + 13-methyl-trans-tetra-dec-2-enoyl-ACP in the cytosol. 13-methyl-3-hydroxy-tetra-decanoyl-ACP hydro-lyase (EC 4.2.1.0), no gene assigned.
- NADH + H+ + 13-methyl-trans-tetra-dec-2-enoyl-ACP → NAD + 13-methyl-tetra-decanoyl-ACP in the cytosol. 13-methyl-trans-tetra-dec-2-enoyl-ACP:NAD+ oxidoreductase (A-specific) (EC 1.3.1.0), encoded by 888027_._3_._peg_._1807.
- Malonyl-acyl-carrierprotein- + 13-methyl-tetra-decanoyl-ACP → CO2 + ACP + 15-methyl-3-oxo-hexa-decanoyl-ACP in the cytosol. 13-methyl-tetra-decanoyl-ACP:malonyl-[acyl-carrier-protein] C-acyltransferase (decarboxylating) (EC 2.3.1.0), encoded by 888027_._3_._peg_._1797 and 888027_._3_._peg_._1801.
- NADPH + H+ + 15-methyl-3-oxo-hexa-decanoyl-ACP → NADP + 15-methyl-3-hydroxy-hexa-decanoyl-ACP in the cytosol. 15-methyl-3-oxo-hexa-decanoyl-ACP:NADP+ oxidoreductase (EC 1.1.1.0), no gene assigned.
- 15-methyl-3-hydroxy-hexa-decanoyl-ACP → H2O + 15-methyl-trans-hexa-dec-2-enoyl-ACP in the cytosol. 15-methyl-3-hydroxy-hexa-decanoyl-ACP hydro-lyase (EC 4.2.1.0), no gene assigned.
- NADH + H+ + 15-methyl-trans-hexa-dec-2-enoyl-ACP → NAD + 15-methyl-hexa-decanoyl-ACP in the cytosol. 15-methyl-trans-hexa-dec-2-enoyl-ACP:NAD+ oxidoreductase (A-specific) (EC 1.3.1.0), encoded by 888027_._3_._peg_._1807.
- NADPH + H+ + 4-methyl-3-oxo-hexanoyl-ACP → NADP + 4-methyl-3-hydroxy-hexanoyl-ACP in the cytosol. 4-methyl-3-oxo-hexanoyl-ACP:NADP+ oxidoreductase (EC 1.1.1.0), no gene assigned.
- 4-methyl-3-hydroxy-hexanoyl-ACP → H2O + 4-methyl-trans-hex-2-enoyl-ACP in the cytosol. 4-methyl-3-hydroxy-hexanoyl-ACP hydro-lyase (EC 4.2.1.0), no gene assigned.
- NADH + H+ + 4-methyl-trans-hex-2-enoyl-ACP → NAD + 4-methyl-hexanoyl-ACP in the cytosol. 4-methyl-trans-hex-2-enoyl-ACP:NAD+ oxidoreductase (A-specific) (EC 1.3.1.0), encoded by 888027_._3_._peg_._1807.
- Malonyl-acyl-carrierprotein- + 4-methyl-hexanoyl-ACP → CO2 + ACP + 6-methyl-3-oxo-octanoyl-ACP in the cytosol. 4-methyl-hexanoyl-ACP:malonyl-[acyl-carrier-protein] C-acyltransferase (decarboxylating) (EC 2.3.1.0), encoded by 888027_._3_._peg_._1797 and 888027_._3_._peg_._1801.
- NADPH + H+ + 6-methyl-3-oxo-octanoyl-ACP → NADP + 6-methyl-3-hydroxy-octanoyl-ACP in the cytosol. 6-methyl-3-oxo-octanoyl-ACP:NADP+ oxidoreductase (EC 1.1.1.0), no gene assigned.
- 6-methyl-3-hydroxy-octanoyl-ACP → H2O + 6-methyl-trans-oct-2-enoyl-ACP in the cytosol. 6-methyl-3-hydroxy-octanoyl-ACP hydro-lyase (EC 4.2.1.0), no gene assigned.
- NADH + H+ + 6-methyl-trans-oct-2-enoyl-ACP → NAD + 6-methyl-octanoyl-ACP in the cytosol. 6-methyl-trans-oct-2-enoyl-ACP:NAD+ oxidoreductase (A-specific) (EC 1.3.1.0), encoded by 888027_._3_._peg_._1807.
- Malonyl-acyl-carrierprotein- + 6-methyl-octanoyl-ACP → CO2 + ACP + 8-methyl-3-oxo-decanoyl-ACP in the cytosol. 6-methyl-octanoyl-ACP:malonyl-[acyl-carrier-protein] C-acyltransferase (decarboxylating) (EC 2.3.1.0), encoded by 888027_._3_._peg_._1797 and 888027_._3_._peg_._1801.